Streptomycin biosynthesis in Lacticaseibacillus paracasei subsp. paracasei 8700:2
Subsystem of Lactobacillus paracasei subsp. paracasei 8700:2 (Tjmoutinho/Lactobacillus), a genome-scale metabolic model of Lacticaseibacillus paracasei subsp. paracasei 8700:2. It holds 5 reactions and 5 genes.
The model file names no subsystems; reactions are grouped by the subsystem or pathway that their identifiers have in BiGG, VMH, KEGG or MetaCyc, so a group may be only a fragment of its pathway.

1. dTDPglucose 4,6-hydro-lyase, EC 4.2.1.46
   dTDPglucose -> H2O + dTDP-4-oxo-6-deoxy-D-glucose  (cytosol)
   Genes: 537973_._8_._peg_._2062

2. 1D-myo-Inositol 3-phosphate phosphohydrolase, EC 3.1.3.25
   H2O + Inositol 3-phosphate -> Phosphate + L-Inositol  (cytosol)
   Genes: 537973_._8_._peg_._193

3. myo-Inositol:NAD+ 2-oxidoreductase, EC 1.1.1.18
   NAD + L-Inositol <-> NADH + H+ + 2-Inosose  (cytosol)
   Genes: 537973_._8_._peg_._1382

4. ATP:streptomycin 6-phosphotransferase, EC 2.7.1.72
   ATP + Streptomycin <-> ADP + Streptomycin 6-phosphate  (cytosol)
   Genes: 537973_._8_._peg_._291

5. ATP:D-glucose 6-phosphotransferase, EC 2.7.1.1, 2.7.1.2
   ATP + D-Glucose <-> ADP + H+ + D-glucose-6-phosphate  (cytosol)
   Genes: 537973_._8_._peg_._692

Genes: 537973_._8_._peg_._2062, 537973_._8_._peg_._1382, 537973_._8_._peg_._193, 537973_._8_._peg_._291, 537973_._8_._peg_._692